One subsystem of 1091045.3 (emmamglass/PATHGENN), a genome-scale metabolic model of Cutibacterium acnes subsp. defendens ATCC 11828: 3 reactions and 8 genes.
The model file names no subsystems; reactions are grouped by the subsystem or pathway that their identifiers have in BiGG, VMH, KEGG or MetaCyc, so a group may be only a fragment of its pathway.
The model names genes by KEGG entries, such as rrs:RoseRS_2559. These are probably homologs, not this organism's own genes.

1. ALAR, EC 5.1.1.1
   L-Alanine <-> D-Alanine  (cytosol)
   Genes: rrs:RoseRS_2559 or thp:BG95_05855 or pad:TIIST44_04245

2. ALAALAr, EC 6.3.2.4
   2 D-Alanine + ATP -> Ala-Ala + ADP + Phosphate + H+  (cytosol)
   Genes: pad:TIIST44_07740 or pak:HMPREF0675_5417 or cacn:RN83_00330

3. D-Alanine:poly(ribitol phosphate) ligase (AMP-forming), EC 6.1.1.13
   (Ribitol phosphate)n + ATP + D-Alanine <-> O-D-Alanyl-poly(ribitol phosphate) + PPi + AMP + H+  (cytosol)
   Genes: pad:TIIST44_08170 or tcu:Tcur_1885

Subsystem: D-Alanine metabolism